Alanine, aspartate and glutamate metabolism in an organism or community that the file does not name
Subsystem of PnecC-FNE-F8_SEED_model (celawson87/reverseEcology), a genome-scale metabolic model of an organism or community that the file does not name. It holds 10 reactions and 14 genes.
The model file names no subsystems; reactions are grouped by the subsystem or pathway that their identifiers have in BiGG, VMH, KEGG or MetaCyc, so a group may be only a fragment of its pathway.

1. L-Asparagine amidohydrolase, EC 3.5.1.38
   L-Asparagine + H2O → L-Aspartate + NH3  (cytosol_0)
   Genes: PnecC-FNE-F8_CDS_3525 or PnecC-FNE-F8_CDS_3111

2. L-Aspartic acid:oxygen oxidoreductase (deaminating), EC 1.4.3.16
   L-Aspartate + H2O + O2 → Oxaloacetate + NH3 + H2O2  (cytosol_0)
   Genes: PnecC-FNE-F8_CDS_3209

3. L-Citrulline:L-aspartate ligase (AMP-forming), EC 6.3.4.5
   ATP + L-Aspartate + Citrulline ⇌ AMP + L-Argininosuccinate + PPi  (cytosol_0)
   Genes: PnecC-FNE-F8_CDS_4590

4. N-(L-Argininosuccinate) arginie-lyase, EC 4.3.2.1
   L-Argininosuccinate ⇌ Fumarate + L-Arginine  (cytosol_0)
   Genes: PnecC-FNE-F8_CDS_3661

5. L-Aspartate ammonia-lyase, EC 4.3.1.1
   L-Aspartate ⇌ NH3 + Fumarate  (cytosol_0)
   Genes: PnecC-FNE-F8_CDS_3103

6. L-Glutamate:ammonia ligase (ADP-forming), EC 6.3.1.2
   ATP + NH3 + L-Glutamate → H+ + Phosphate + L-Glutamine + ADP  (cytosol_0)
   Genes: PnecC-FNE-F8_CDS_2512

7. L-Glutamine:D-fructose-6-phosphate aminotransferase (hexose, EC 2.6.1.16
   D-fructose-6-phosphate + L-Glutamine ⇌ L-Glutamate + D-Glucosamine phosphate  (cytosol_0)
   Genes: PnecC-FNE-F8_CDS_4214

8. L-Glutamate:NADP+ oxidoreductase (transaminating), EC 1.4.1.13
   NADP + 2 L-Glutamate ⇌ H+ + 2-Oxoglutarate + L-Glutamine + NADPH  (cytosol_0)
   Genes: (PnecC-FNE-F8_CDS_3158 or PnecC-FNE-F8_CDS_3993) and (PnecC-FNE-F8_CDS_3159 or PnecC-FNE-F8_CDS_3997)

9. L-Glutamate:NADP+ oxidoreductase (deaminating), EC 1.4.1.4
   NADP + H2O + L-Glutamate ⇌ H+ + NH3 + 2-Oxoglutarate + NADPH  (cytosol_0)
   Genes: PnecC-FNE-F8_CDS_4739 or PnecC-FNE-F8_CDS_4732

10. L-Glutamate:NAD+ oxidoreductase (deaminating), EC 1.4.1.4
   H2O + NAD + L-Glutamate ⇌ H+ + NH3 + NADH + 2-Oxoglutarate  (cytosol_0)
   Genes: PnecC-FNE-F8_CDS_4739 or PnecC-FNE-F8_CDS_4732

Genes: PnecC-FNE-F8_CDS_3661, PnecC-FNE-F8_CDS_2512, PnecC-FNE-F8_CDS_3209, PnecC-FNE-F8_CDS_4214, PnecC-FNE-F8_CDS_4590, PnecC-FNE-F8_CDS_3158, PnecC-FNE-F8_CDS_3993, PnecC-FNE-F8_CDS_3159, PnecC-FNE-F8_CDS_3997, PnecC-FNE-F8_CDS_4739, PnecC-FNE-F8_CDS_4732, PnecC-FNE-F8_CDS_3103, PnecC-FNE-F8_CDS_3525, PnecC-FNE-F8_CDS_3111